One subsystem of Path2Models BMID000000140295, a genome-scale metabolic model of Eubacterium rectale (strain ATCC 33656 / VPI 0990): 13 reactions and 16 genes.
The model assigns no subsystems; reactions are grouped by the KEGG pathway of their KEGG reaction, so a group may be only a fragment of its pathway. Arrows are two-way because the pipeline did not curate directions.

1. isocitrate hydro-lyase (cis-aconitate-forming), EC 4.2.1.3
   H2O + cis-aconitate(3-) <=> isocitrate(3-)  (intracellular)
   Genes: EUBREC_0024

2. citrate hydro-lyase (cis-aconitate-forming), EC 4.2.1.3, 4.2.1.4
   H2O + cis-aconitate(3-) <=> citrate  (intracellular)
   Genes: EUBREC_0024

3. acetyl-CoA:oxaloacetate C-acetyltransferase (thioester-hydrolysing), EC 2.3.3.1, 2.3.3.3, 4.1.3.7
   H2O + acetyl-CoA(4-) + oxaloacetate <=> H(+) + CoA + citrate  (intracellular)
   Genes: EUBREC_1175 or EUBREC_3489

4. Acetyl-CoA:acetyl-CoA C-acetyltransferase, EC 2.3.1.16, 2.3.1.9
   CoA + acetoacetyl-CoA(4-) <=> 2 acetyl-CoA(4-)  (intracellular)
   Genes: EUBREC_0733

5. L-Glutamate:ammonia ligase (ADP-forming), EC 6.3.1.2
   H(+) + L-glutamine zwitterion + ADP + phosphate <=> NH4(+) + ATP + L-glutamate  (intracellular)
   Genes: EUBREC_0701 or EUBREC_2543

6. L-glutamate:ferredoxin oxidoreductase (transaminating), EC 1.4.7.1
   2 H(+) + 2 reduced ferredoxin + 2-oxoglutarate + L-glutamine zwitterion <=> 2 oxidized ferredoxin + 2 L-glutamate  (intracellular)
   Genes: EUBREC_2274

7. ATP:(R)-glycerate 3-phosphotransferase, EC 2.7.1.31
   H(+) + 3-phospho-D-glycerate + ADP <=> D-glycerate + ATP  (intracellular)
   Genes: EUBREC_0522

8. 1,2-Ethanediol:NAD+ oxidoreductase, EC 1.1.1.77
   H(+) + NADH(2-) + glycolaldehyde <=> ethylene glycol + NAD(+)  (intracellular)
   Genes: EUBREC_1091

9. (R,R)-tartrate hydro-lyase (oxaloacetate-forming), EC 4.2.1.32, 4.2.1.81
   H2O + oxaloacetate <=> L-tartrate  (intracellular)
   Genes: EUBREC_3080 or EUBREC_3081

10. 2-Phosphoglycolate phosphohydrolase, EC 3.1.3.18
   H2O + 2-phosphonatoglycolate(3-) <=> glycolate + phosphate  (intracellular)
   Genes: EUBREC_0355 or EUBREC_1128 or EUBREC_2276

11. (3R)-3-Hydroxybutanoyl-CoA hydro-lyase, EC 1.1.1.36, 4.2.1.55
   H2O + crotonoyl-CoA(4-) <=> (R)-3-hydroxybutanoyl-CoA(4-)  (intracellular)
   Genes: EUBREC_1017

12. 5,10-Methylenetetrahydrofolate:glycine hydroxymethyltransferase, EC 2.1.2.1
   (6R)-5,10-methylenetetrahydrofolate + H2O + glycine <=> L-serine + (6S)-5,6,7,8-tetrahydrofolate  (intracellular)
   Genes: EUBREC_1119

13. L-Serine:glyoxylate aminotransferase, EC 2.6.1.45
   L-serine + glyoxylate <=> glycine + 3-hydroxypyruvate  (intracellular)
   Genes: EUBREC_1119

Genes: EUBREC_0024, EUBREC_1175, EUBREC_3489, EUBREC_0733, EUBREC_0701, EUBREC_2543, EUBREC_0522, EUBREC_1119, EUBREC_1091, EUBREC_3080, EUBREC_3081, EUBREC_0355, EUBREC_1128, EUBREC_2276, EUBREC_1017, EUBREC_2274

Subsystem: Glyoxylate and dicarboxylate metabolism